One subsystem of 747.973 (emmamglass/PATHGENN), a genome-scale metabolic model of Pasteurella multocida: 9 reactions and 15 genes.
The model file names no subsystems; reactions are grouped by the subsystem or pathway that their identifiers have in BiGG, VMH, KEGG or MetaCyc, so a group may be only a fragment of its pathway.
Gene identifiers with a prefix, such as dov:DSCO28_33870, appear to be sequence matches in KEGG and can belong to other species.

1. Fructose-Bisphosphate Aldolase, Putative, EC 4.1.2.13
   Glycerone-phosphate + Glyceraldehyde3-phosphate ⇌ D-fructose-1,6-bisphosphate  (cytosol)
   Genes: pdag:4362423_02014 or pdag:4362423_01916 or dov:DSCO28_33870

2. Fructose-1,6-Bisphosphatase, Putative / D-Fructose-1,6-Bisphosphate 1-Phosphohydrolase, Putative / Fbpase, Putative, EC 3.1.3.11
   H2O + D-fructose-1,6-bisphosphate ⇌ Phosphate + D-fructose-6-phosphate  (cytosol)
   Genes: pdag:4362423_01282 or pdag:4362423_01796

3. Phosphofructokinase, EC 2.7.1.11
   ATP + D-fructose-6-phosphate ⇌ ADP + H+ + D-fructose-1,6-bisphosphate  (cytosol)
   Genes: pdag:4362423_00363

4. carbon-monoxide,water:ferredoxin oxidoreductase, EC 1.2.7.4
   CO2 + 3 H+ + Reducedferredoxin ⇌ CO + H2O + Oxidizedferredoxin  (cytosol)
   Genes: dca:Desca_0348 or cthm:CFE_0172 or dca:Desca_0852

5. 5,10-methylenetetrahydromethanopterin:glycine hydroxymethyltransferase, EC 2.1.2.-, 2.1.2.1
   H4MPT + L-Serine ⇌ 5,10-Methylenetetrahydromethanopterin + H2O + Glycine  (cytosol)
   Genes: pdag:4362423_00430

6. rxn07849, EC 1.2.99.5
   Formylmethanofuran + H2O ⇌ Methanofuran + Formate  (cytosol)
   Genes: dtu:Dtur_0248

7. Formate dehydrogenase (NADP+), EC 1.17.1.10, 1.2.1.43
   NADP + Formate → NADPH + CO2  (cytosol)
   Genes: aar:Acear_2299 or daf:Desaf_1699

8. S-FORMYLGLUTATHIONE-HYDROLASE-RXN, EC 3.1.2.12
   S-Formylglutathione + H2O ⇌ GSH + Formate + H+  (cytosol)
   Genes: pgi:PG_0425

9. L-glutamate:coenzyme gamma-F420-2 (ADP-forming), EC 6.3.2.32
   Coenzyme F420 + ATP + L-Glutamate → 5-O-({[(2S)-1-{[(1S)-1-carboxylato-4-{[(1S)-1-carboxylato-4-{[(1S)-1,3-dicarboxylatopropyl]amino}-4-oxobutyl]amino}-4-oxobutyl]amino}-1-oxopropan-2-yl]oxy}phosphinato)-1-deoxy-1-(8-hydroxy-2,4-dioxo-2H-pyrimido[4,5-b]quinolin-3-id-10(4H)-yl)-D-ribitol + ADP + Phosphate + H+  (cytosol)
   Genes: sper:EW093_12210

Genes: pdag:4362423_02014, pdag:4362423_01916, dov:DSCO28_33870, dca:Desca_0348, cthm:CFE_0172, dca:Desca_0852, pdag:4362423_01282, pdag:4362423_01796, aar:Acear_2299, daf:Desaf_1699, pdag:4362423_00430, dtu:Dtur_0248, pdag:4362423_00363, pgi:PG_0425, sper:EW093_12210

Subsystem: Methane metabolism